MetaCyc:4-amino-2-methyl-5-diphosphomethylpyrimidine biosynthesis I in an organism or community that the file does not name
Subsystem of Model Exported from COBRA Toolbox (emilpaulitz/PCM), a genome-scale metabolic model of an organism or community that the file does not name. It holds 3 reactions and 1 gene.

1. 5-amino-1-(5-phospho-D-ribosyl)imidazole formate-lyase (decarboxylating, 4-amino-2-methyl-5-phosphomethylpyrimidine-forming) (R03472), EC 4.1.99.17
   5-Aminoimidazole ribonucleotide + S-Adenosylmethionine + 1.45132 prot_O82392 → Formate + L-Methionine + H+, proton + CO + 4-Amino-2-methyl-5-(phosphooxymethyl)pyrimidine + 5'-Deoxyadenosine  (chloroplast)
   Genes: At2g29630

2. 5-amino-1-(5-phospho-D-ribosyl)imidazole formate-lyase (decarboxylating, 4-amino-2-methyl-5-phosphomethylpyrimidine-forming) (reversible) (R03472_REV), EC 4.1.99.17
   Formate + L-Methionine + H+, proton + CO + 4-Amino-2-methyl-5-(phosphooxymethyl)pyrimidine + 5'-Deoxyadenosine + 0.991049 prot_O82392 → 5-Aminoimidazole ribonucleotide + S-Adenosylmethionine  (chloroplast)
   Genes: At2g29630

3. ATP:4-amino-2-methyl-5-phosphomethylpyrimidine phosphotransferase (R04509), EC 2.7.4.7
   Adenosine 5-triphosphate + 4-Amino-2-methyl-5-(phosphooxymethyl)pyrimidine + 0.447731 prot_standard → Adenosine 5-diphosphate + 2 H+, proton + 4-Amino-5-hydroxymethyl-2-methylpyrimidine diphosphate  (chloroplast)
   Note: Imported from aragem model, gpr from Uniprot